Generated by homology with MetaCyc database (JunGeng/Microbiota-D3): superpathway of glucose and xylose degradation
Organism: Methanosphaera stadtmanae DSM 3091
3 reactions and 4 genes.

reaction | equation | compartment | EC | gene rule | PMID
2,3-bisphosphoglycerate-independent phosphoglycerate mutase;2,3-bisphosphoglycerate-dependent phosphoglycerate mutase;cofactor-independent phosphoglycerate mutase | 2-phospho-D-glycerate <-> 3-phospho-D-glycerate | system | 5.4.2.12 | MSP_RS02430 or MSP_RS06450 | -
phosphoglycerate kinase;3-phosphoglycerate kinase | ATP + 3-phospho-D-glycerate <-> ADP + 3-phospho-D-glyceroyl-phosphate | system | 2.7.2.3 | MSP_RS06865 | -
enolase;phosphoglycerate enolase;phosphopyruvate hydratase | 2-phospho-D-glycerate <-> phosphoenolpyruvate + H2O | system | 4.2.1.11 | eno | -